One subsystem of Lactobacillus sp. UMNPBX8 (Tjmoutinho/Lactobacillus), a genome-scale metabolic model of Lactobacillus sp. UMNPBX8: 6 reactions and 1 gene.
The model file names no subsystems; reactions are grouped by the subsystem or pathway that their identifiers have in BiGG, VMH, KEGG or MetaCyc, so a group may be only a fragment of its pathway.

1. Hexanoyl-CoA:acetyl-CoA C-acyltransferase, EC 2.3.1.16
   Acetyl-CoA + Hexanoyl-CoA <-> CoA + 3-Oxooctanoyl-CoA  (cytosol)
   Genes: 2042039_._3_._peg_._2073

2. Octanoyl-CoA:acetyl-CoA C-acyltransferase, EC 2.3.1.16
   Acetyl-CoA + Octanoyl-CoA <-> CoA + 3-Oxodecanoyl-CoA  (cytosol)
   Genes: 2042039_._3_._peg_._2073

3. myristoyl-CoA:acetylCoA C-myristoyltransferase, EC 2.3.1.155, 2.3.1.16
   Acetyl-CoA + Myristoyl-CoA <-> CoA + 3-Oxopalmitoyl-CoA  (cytosol)
   Genes: 2042039_._3_._peg_._2073

4. Decanoyl-CoA:acetyl-CoA C-acyltransferase, EC 2.3.1.16
   Acetyl-CoA + Decanoyl-CoA <-> CoA + 3-Oxododecanoyl-CoA  (cytosol)
   Genes: 2042039_._3_._peg_._2073

5. butanoyl-CoA:acetyl-CoA C-butanoyltransferase, EC 2.3.1.16, 2.3.1.9
   Acetyl-CoA + Butyryl-CoA <-> CoA + 3-Oxohexanoyl-CoA  (cytosol)
   Genes: 2042039_._3_._peg_._2073 or 2042039_._3_._peg_._2073

6. Lauroyl-CoA:acetyl-CoA C-acyltransferase, EC 2.3.1.16
   Acetyl-CoA + Lauroyl-CoA <-> CoA + 3-Oxotetradecanoyl-CoA  (cytosol)
   Genes: 2042039_._3_._peg_._2073

Subsystem: Fatty acid elongation